Cardiolipin Biosynthesis CL(i-13:0/i-21:0/i-15:0/a-21:0) (SMP0060007, PW060953)

Organism: Homo sapiens
Category: Disease

Description
Cardiolipin (CL) is an important component of the inner mitochondrial membrane where it constitutes about 20% of the total lipid composition. It is essential for the optimal function of numerous enzymes that are involved in mitochondrial energy metabolism. (Wikipedia) Cardiolipin biosynthesis occurs mainly in the mitochondria, but there also exists an alternative synthesis route for CDP-diacylglycerol that takes place in the endoplasmic reticulum. This second route may supplement this pathway. All membrane-localized enzymes are coloured dark green in the image. First, dihydroxyacetone phosphate (or glycerone phosphate) from glycolysis is used by the cytosolic enzyme glycerol-3-phosphate dehydrogenase [NAD(+)] to synthesize sn-glycerol 3-phosphate. Second, the mitochondrial outer membrane enzyme glycerol-3-phosphate acyltransferase esterifies an acyl-group to the sn-1 position of sn-glycerol 3-phosphate to form 1-acyl-sn-glycerol 3-phosphate (lysophosphatidic acid or LPA). Third, the enzyme 1-acyl-sn-glycerol-3-phosphate acyltransferase converts LPA into phosphatidic acid (PA or 1,2-diacyl-sn-glycerol 3-phosphate) by esterifying an acyl-group to the sn-2 position of the glycerol backbone. PA is then transferred to the inner mitochondrial membrane to continue cardiolipin synthesis. Fourth, magnesium-dependent phosphatidate cytidylyltransferase catalyzes the conversion of PA into CDP-diacylglycerol. Fifth, CDP-diacylglycerol--glycerol-3-phosphate 3-phosphatidyltransferase synthesizes phosphatidylglycerophosphate (PGP). Sixth, phosphatidylglycerophosphatase and protein-tyrosine phosphatase dephosphorylates PGP to form phosphatidylglycerol (PG). Last, cardiolipin synthase catalyzes the synthesis of cardiolipin by transferring a phosphatidyl group from a second CDP-diacylglycerol to PG. It requires a divalent metal cation cofactor. Newly synthesized cardiolipins undergo remodeling, a process carried out by the enzyme tafazzin. A mutated tafazzin gene disrupts this post-synthetic remodeling and causes Barth syndrome (BTHS), an X-linked human disease (PMID: 16973164). BTHS patients seem to lack acyl specificity and consequently, many potential cardiolipin species can exist (PMID: 16226238).

Proteins
Phosphatidate cytidylyltransferase 2 (CDS2, O95674); Cardiolipin synthase (CRLS1, Q9UJA2); CDP-diacylglycerol--glycerol-3-phosphate 3-phosphatidyltransferase, mitochondrial (PGS1, Q32NB8); Glycerol-3-phosphate acyltransferase 1, mitochondrial (GPAM, Q9HCL2); Glycerol-3-phosphate dehydrogenase [NAD(+)], cytoplasmic (GPD1, P21695); Phosphatidylglycerophosphatase and protein-tyrosine phosphatase 1 (PTPMT1, Q8WUK0); 1-acyl-sn-glycerol-3-phosphate acyltransferase epsilon (AGPAT5, Q9NUQ2)

Metabolites
CDP-DG(i-13:0/i-21:0); CDP-DG(i-15:0/a-21:0); CL(i-13:0/i-21:0/i-15:0/a-21:0); Coenzyme A; Cytidine monophosphate; Cytidine triphosphate; Dihydroxyacetone phosphate; Glycerol 3-phosphate; Hydrogen Ion; Isoheneicosanoyl-CoA; Isotridecanoyl-CoA; LPA(i-13:0/0:0); NAD; NADH; PA(i-13:0/i-21:0); PG(i-13:0/i-21:0); PGP(i-13:0/i-21:0); Phosphate; Pyrophosphate; Water

Reactions and transport
1. NADH + Dihydroxyacetone phosphate + Hydrogen Ion => NAD + Glycerol 3-phosphate; enzyme: Glycerol-3-phosphate dehydrogenase [NAD(+)], cytoplasmic (GPD1)
2. Isotridecanoyl-CoA + Glycerol 3-phosphate => Coenzyme A + LPA(i-13:0/0:0); enzyme: Glycerol-3-phosphate acyltransferase 1, mitochondrial (GPAM)
3. LPA(i-13:0/0:0) + Isoheneicosanoyl-CoA => Coenzyme A + PA(i-13:0/i-21:0); enzyme: 1-acyl-sn-glycerol-3-phosphate acyltransferase epsilon (AGPAT5)
4. Cytidine triphosphate + PA(i-13:0/i-21:0) => CDP-DG(i-13:0/i-21:0) + Pyrophosphate; enzyme: Phosphatidate cytidylyltransferase 2 (CDS2); EC 2.7.7.41
5. CDP-DG(i-13:0/i-21:0) + Glycerol 3-phosphate => Cytidine monophosphate + PGP(i-13:0/i-21:0); enzyme: CDP-diacylglycerol--glycerol-3-phosphate 3-phosphatidyltransferase, mitochondrial (PGS1); EC 2.7.8.5
6. PGP(i-13:0/i-21:0) + Water => PG(i-13:0/i-21:0) + Phosphate; enzyme: Phosphatidylglycerophosphatase and protein-tyrosine phosphatase 1 (PTPMT1)
7. CDP-DG(i-15:0/a-21:0) + PG(i-13:0/i-21:0) => Cytidine monophosphate + CL(i-13:0/i-21:0/i-15:0/a-21:0); enzyme: Cardiolipin synthase (CRLS1)

Linked pathways
Glycolysis via Dihydroxyacetone phosphate

References
PMID 16678169, PMID 21173190, PMID 22409430, PMID 18238778, PMID 16460752, PMID 24549054, PMID 7772607, PMID 14702039, PMID 17974005